Arthrobacter_sp._FB24_SEED_model (yw595/SEED): Synthesis and degradation of ketone bodies
Organism: Arthrobacter sp. FB24
3 reactions and 6 genes.
The model file names no subsystems; reactions are grouped by the subsystem or pathway that their identifiers have in BiGG, VMH, KEGG or MetaCyc, so a group may be only a fragment of its pathway.

1. (R)-3-Hydroxybutanoate:NAD+ oxidoreductase (rxn00992), EC 1.1.1.30
   NAD + (R)-3-Hydroxybutanoate ⇌ NADH + H+ + Acetoacetate  (cytosol)
   Genes: (peg.714) or (peg.622)

2. Succinyl-CoA:3-oxo-acid CoA-transferase (rxn00290), EC 2.8.3.5
   Succinyl-CoA + Acetoacetate ⇌ Succinate + Acetoacetyl-CoA  (cytosol)
   Genes: (peg.1743 and peg.1744) or (peg.831)

3. (S)-3-Hydroxy-3-methylglutaryl-CoA acetoacetate-lyase (rxn00991), EC 4.1.3.4
   HMG-CoA ⇌ Acetyl-CoA + Acetoacetate  (cytosol)
   Genes: peg.1746

Genes: peg.1743, peg.1744, peg.831, peg.714, peg.622, peg.1746